KBase model GCF_001262015.1: Glycine, serine and threonine metabolism
Organism: Prevotella fusca JCM 17724
19 reactions and 19 genes.
The model file names no subsystems; reactions are grouped by the subsystem or pathway that their identifiers have in BiGG, VMH, KEGG or MetaCyc, so a group may be only a fragment of its pathway.

1. ATP:L-aspartate 4-phosphotransferase, EC 2.7.2.4
   ATP + L-Aspartate <=> ADP + 4-Phospho-L-aspartate  (cytosol)
   Genes: ADJ77_RS08615 and ADJ77_RS12880

2. L-Aspartate-4-semialdehyde:NADP+ oxidoreductase (phosphorylating), EC 1.2.1.11
   NADPH + H+ + 4-Phospho-L-aspartate => NADP + Phosphate + L-Aspartate4-semialdehyde  (cytosol)
   Genes: ADJ77_RS00485

3. L-Homoserine:NAD+ oxidoreductase, EC 1.1.1.3
   NAD + L-Homoserine <=> NADH + H+ + L-Aspartate4-semialdehyde  (cytosol)
   Genes: ADJ77_RS08615

4. L-Homoserine:NADP+ oxidoreductase, EC 1.1.1.3
   NADP + L-Homoserine <=> NADPH + H+ + L-Aspartate4-semialdehyde  (cytosol)
   Genes: ADJ77_RS08615

5. O-phospho-L-serine phosphohydrolase, EC 3.1.3.3
   H2O + phosphoserine => Phosphate + L-Serine  (cytosol)
   Genes: ADJ77_RS05175 and ADJ77_RS03420

6. L-serine ammonia-lyase, EC 4.2.1.13, 4.3.1.17, 4.3.1.19
   L-Serine => NH3 + Pyruvate  (cytosol)
   Genes: ADJ77_RS02640

7. 5,10-Methylenetetrahydrofolate:glycine hydroxymethyltransferase, EC 2.1.2.1
   H2O + Glycine + 5-10-Methylenetetrahydrofolate <=> L-Serine + Tetrahydrofolate  (cytosol)
   Genes: ADJ77_RS02565

8. L-serine hydro-lyase [adding 1-C-(indol-3-yl)glycerol 3-phosphate; L-tryptophan and glyceraldehyde-3-phosphate-forming], EC 4.2.1.20
   L-Serine + Indoleglycerol phosphate => H2O + L-Tryptophan + Glyceraldehyde3-phosphate  (cytosol)

9. S-aminomethyldihydrolipoylprotein:(6S)-tetrahydrofolate aminomethyltransferase (ammonia-forming), EC 2.1.2.10
   Tetrahydrofolate + S-Aminomethyldihydrolipoylprotein => NH3 + 5-10-Methylenetetrahydrofolate + Dihydrolipolprotein  (cytosol)
   Genes: ADJ77_RS08390 and ADJ77_RS08395

10. dihydrolipoylprotein:NAD+ oxidoreductase, EC 1.8.1.4
   NAD + Dihydrolipolprotein <=> NADH + H+ + Lipoylprotein  (cytosol)
   Genes: ADJ77_RS08375 or ADJ77_RS08390 or (ADJ77_RS08390 and ADJ77_RS08385 and ADJ77_RS08380)

11. glycine:lipoylprotein oxidoreductase (decarboxylating and acceptor-aminomethylating), EC 1.4.4.2
   Glycine + H+ + Lipoylprotein => CO2 + S-Aminomethyldihydrolipoylprotein  (cytosol)
   Genes: ADJ77_RS08380 or ADJ77_RS08385

12. L-Threonine:NAD+ oxidoreductase, EC 1.1.1.103
   NAD + L-Threonine <=> NADH + H+ + L-2-Amino-acetoacetate  (cytosol)
   Genes: ADJ77_RS00185

13. Acetyl-CoA:glycine C-acetyltransferase, EC 2.3.1.29
   Acetyl-CoA + Glycine <=> CoA + L-2-Amino-acetoacetate  (cytosol)
   Genes: ADJ77_RS00190 and ADJ77_RS12610

14. 3-Phosphoserine:2-oxoglutarate aminotransferase, EC 2.6.1.52
   2-Oxoglutarate + phosphoserine <=> L-Glutamate + 3-Phosphonooxypyruvate  (cytosol)
   Genes: ADJ77_RS10145

15. 3-Phospho-D-glycerate:NAD+ 2-oxidoreductase, EC 1.1.1.95
   NAD + 3-Phosphoglycerate <=> NADH + H+ + 3-Phosphonooxypyruvate  (cytosol)
   Genes: ADJ77_RS11940 and ADJ77_RS10140

16. D-Glycerate:NADP+ 2-oxidoreductase, EC 1.1.1.79, 1.1.1.81
   NADPH + H+ + Hydroxypyruvate => NADP + Glycerate  (cytosol)

17. ATP:(R)-glycerate 3-phosphotransferase, EC 2.7.1.31
   ATP + Glycerate <=> ADP + H+ + 3-Phosphoglycerate  (cytosol)
   Genes: ADJ77_RS02905

18. L-threonine ammonia-lyase (2-oxobutanoate-forming), EC 4.3.1.19
   L-Threonine => NH3 + 2-Oxobutyrate  (cytosol)

19. Succinyl-CoA:glycine C-succinyl-transferase(decarboxylating), EC 2.3.1.37
   Glycine + H+ + Succinyl-CoA => CoA + CO2 + 5-Aminolevulinate  (cytosol)

Genes: ADJ77_RS02640, ADJ77_RS08375, ADJ77_RS08390, ADJ77_RS08385, ADJ77_RS08380, ADJ77_RS08615, ADJ77_RS12880, ADJ77_RS02905, ADJ77_RS02565, ADJ77_RS00485, ADJ77_RS05175, ADJ77_RS03420, ADJ77_RS11940, ADJ77_RS10140, ADJ77_RS08395, ADJ77_RS00185, ADJ77_RS00190, ADJ77_RS12610, ADJ77_RS10145